Path2Models BMID000000142494: One carbon pool by folate
Organism: Neisseria meningitidis serogroup B (strain M01-240355)
24 reactions and 12 genes.
The model assigns no subsystems; reactions are grouped by the KEGG pathway of their KEGG reaction, so a group may be only a fragment of its pathway. Arrows are two-way because the pipeline did not curate directions.

1. 5,10-Methylenetetrahydrofolate:dUMP C-methyltransferase (MNXR5095_i), EC 2.1.1.45
   (6R)-5,10-methylenetetrahydrofolate + dUMP ⇌ dTMP + dihydrofolate(2-)  (intracellular)
   Genes: NMBM01240355_1632

2. 5,6,7,8-tetrahydrofolate:NAD+ oxidoreductase (MNXR14705_i), EC 1.5.1.3
   H(+) + NADH(2-) + dihydrofolate(2-) ⇌ (6S)-5,6,7,8-tetrahydrofolate + NAD(+)  (intracellular)
   Genes: NMBM01240355_0319

3. dihydrofolate:NAD+ oxidoreductase (MNXR14999_i), EC 1.5.1.3
   H(+) + NADH(2-) + folate ⇌ dihydrofolate(2-) + NAD(+)  (intracellular)
   Genes: NMBM01240355_0319

4. 5,6,7,8-tetrahydrofolate:NADP+ oxidoreductase (MNXR1561_i), EC 1.5.1.3
   H(+) + dihydrofolate(2-) + NADPH ⇌ NADP(+) + (6S)-5,6,7,8-tetrahydrofolate  (intracellular)
   Genes: NMBM01240355_0319

5. dihydrofolate:NADP+ oxidoreductase (MNXR2269_i), EC 1.5.1.3
   H(+) + NADPH + folate ⇌ dihydrofolate(2-) + NADP(+)  (intracellular)
   Genes: NMBM01240355_0319

6. 5-methyltetrahydrofolate:NADP+ oxidoreductase (MNXR3645_i), EC 1.5.1.20, 1.7.99.5
   H(+) + (6R)-5,10-methylenetetrahydrofolate + NADPH ⇌ 5-methyltetrahydrofolate(2-) + NADP(+)  (intracellular)
   Genes: NMBM01240355_0942

7. 5-methyltetrahydrofolate:NAD+ oxidoreductase (MNXR3644_i), EC 1.5.1.20
   H(+) + NADH(2-) + (6R)-5,10-methylenetetrahydrofolate ⇌ 5-methyltetrahydrofolate(2-) + NAD(+)  (intracellular)
   Genes: NMBM01240355_0942

8. 5-Methyltetrahydrofolate:L-homocysteine S-methyltransferase (MNXR3495_i), EC 2.1.1.13, 2.1.1.14
   L-methionine zwitterion + (6S)-5,6,7,8-tetrahydrofolate ⇌ homocysteine zwitterion + 5-methyltetrahydrofolate(2-)  (intracellular)
   Genes: NMBM01240355_0943

9. 5-methyltetrahydrofolate:ferredoxin oxidoreductase (MNXR8683_i), EC 1.5.7.1
   2 H(+) + 2 reduced ferredoxin + (6R)-5,10-methylenetetrahydrofolate ⇌ 2 oxidized ferredoxin + 5-methyltetrahydrofolate(2-)  (intracellular)
   Genes: NMBM01240355_0942

10. 5,6,7,8-tetrahydrofolate:NAD+ oxidoreductase (MNXR14706_i), EC 1.5.1.3
   2 H(+) + 2 NADH(2-) + folate ⇌ (6S)-5,6,7,8-tetrahydrofolate + 2 NAD(+)  (intracellular)
   Genes: NMBM01240355_0319

11. 5,10-methylenetetrahydrofolate:NAD+ oxidoreductase (MNXR3643_i), EC 1.5.1.15, 1.5.1.5
   (6R)-5,10-methylenetetrahydrofolate + NAD(+) ⇌ NADH(2-) + (6R)-5,10-methenyltetrahydrofolate  (intracellular)
   Genes: NMBM01240355_2013

12. R04326 (MNXR15637_i), EC 2.1.2.2
   H2O + N(1)-(5-phospho-D-ribosyl)glycinamide(1-) + (6R)-5,10-methenyltetrahydrofolate ⇌ 2 H(+) + N(2)-formyl-N(1)-(5-phospho-D-ribosyl)glycinamide(2-) + (6S)-5,6,7,8-tetrahydrofolate  (intracellular)
   Genes: NMBM01240355_1478

13. 10-Formyltetrahydrofolate:5'-phosphoribosylglycinamide formyltransferase (MNXR2551_i), EC 2.1.2.2
   H(+) + N(2)-formyl-N(1)-(5-phospho-D-ribosyl)glycinamide(2-) + (6S)-5,6,7,8-tetrahydrofolate ⇌ 10-formyltetrahydrofolate(2-) + N(1)-(5-phospho-D-ribosyl)glycinamide(1-)  (intracellular)
   Genes: NMBM01240355_1478 or NMBM01240355_0978 or NMBM01240355_1773

14. 10-Formyltetrahydrofolate:5'-phosphoribosyl-5-amino-4-imidazolecarboxamide formyltransferase (MNXR588_i), EC 2.1.2.3
   10-formyltetrahydrofolate(2-) + 5-amino-1-(5-phospho-D-ribosyl)imidazole-4-carboxamide(2-) ⇌ 5-formamido-1-(5-phospho-D-ribosyl)imidazole-4-carboxamide(2-) + (6S)-5,6,7,8-tetrahydrofolate  (intracellular)
   Genes: NMBM01240355_0978 or NMBM01240355_1478 or NMBM01240355_1773

15. 5,10-Methylenetetrahydrofolate:glycine hydroxymethyltransferase (MNXR2619_i), EC 2.1.2.1
   (6R)-5,10-methylenetetrahydrofolate + H2O + glycine ⇌ L-serine + (6S)-5,6,7,8-tetrahydrofolate  (intracellular)
   Genes: NMBM01240355_1027 or NMBM01240355_0573

16. S-aminomethyldihydrolipoylprotein:(6S)-tetrahydrofolate aminomethyltransferase (ammonia-forming) (MNXR55550_i), EC 2.1.2.10
   NH4(+) + dihydrolipoylprotein + (6R)-5,10-methylenetetrahydrofolate ⇌ (6S)-5,6,7,8-tetrahydrofolate + S(8)-aminomethyldihydrolipoylprotein  (intracellular)
   Genes: NMBM01240355_0573 or NMBM01240355_1027

17. 10-Formyltetrahydrofolate:L-methionyl-tRNA N-formyltransferase (MNXR55425_i), EC 2.1.2.9
   (6S)-5,6,7,8-tetrahydrofolate + N-formylmethionyl-tRNA(fMet) ⇌ 10-formyltetrahydrofolate(2-) + Met-tRNA(Met)  (intracellular)
   Genes: NMBM01240355_0108

18. 5,10-Methenyltetrahydrofolate 5-hydrolase (decyclizing) (MNXR3641_i), EC 3.5.4.9, 6.3.4.3
   H2O + (6R)-5,10-methenyltetrahydrofolate ⇌ H(+) + 10-formyltetrahydrofolate(2-)  (intracellular)
   Genes: NMBM01240355_2013

19. Formate:tetrahydrofolate ligase (ADP-forming) (MNXR2319_i), EC 3.5.4.9, 6.3.4.3
   ATP + formate + (6S)-5,6,7,8-tetrahydrofolate ⇌ 10-formyltetrahydrofolate(2-) + ADP + phosphate  (intracellular)
   Genes: NMBM01240355_1773 or NMBM01240355_0978 or NMBM01240355_1478

20. 5,6,7,8-tetrahydrofolate:NADP+ oxidoreductase (MNXR14707_i), EC 1.5.1.3
   2 H(+) + 2 NADPH + folate ⇌ 2 NADP(+) + (6S)-5,6,7,8-tetrahydrofolate  (intracellular)
   Genes: NMBM01240355_0319

21. 5,10-methylenetetrahydrofolate:NADP+ oxidoreductase (MNXR3642_i), EC 1.5.1.5
   (6R)-5,10-methylenetetrahydrofolate + NADP(+) ⇌ (6R)-5,10-methenyltetrahydrofolate + NADPH  (intracellular)
   Genes: NMBM01240355_2013

22. 5-Formyltetrahydrofolate cyclo-ligase (ADP-forming) (MNXR55443_i), EC 6.3.3.2
   H(+) + ATP + 5-Formyltetrahydrofolate ⇌ H(+) + (6R)-5,10-methenyltetrahydrofolate + ADP + phosphate  (intracellular)
   Genes: NMBM01240355_2036

23. S-Aminomethyldihydrolipoylprotein:(6S)-tetrahydrofolate aminomethyltransferase (ammonia-forming) (MNXR55428_i), EC 2.1.2.10
   H2O + (6R)-5,10-methenyltetrahydrofolate ⇌ H(+) + 5-Formyltetrahydrofolate  (intracellular)
   Genes: NMBM01240355_0573

24. 5,10-Methylenetetrahydrofolate:D-alanine 2-hydroxymethyltransferase (MNXR14750_i), EC 2.1.2.7
   D-alanine zwitterion + (6R)-5,10-methylenetetrahydrofolate + H2O ⇌ 2-methylserine zwitterion + (6S)-5,6,7,8-tetrahydrofolate  (intracellular)
   Genes: NMBM01240355_0573 or NMBM01240355_1027